L-phenylalanine biosynthesis I in an organism or community that the file does not name
Subsystem of L_lactis_310 (DriesClose/Validation-PaRMMoSaHN), a genome-scale metabolic model of an organism or community that the file does not name. It holds 6 reactions and 4 genes.

- 2-Oxoglutarate + L-Tryptophan <-> L-Glutamate + Indolepyruvate in the cytosol. L-Tryptophan:2-oxoglutarate aminotransferase (EC 2.6.1.1, 2.6.1.57, 2.6.1.27), encoded by MAHDIM_00625 or MAHDIM_01400 or MAHDIM_10410.
- 2-Oxoglutarate + L-Phenylalanine <-> L-Glutamate + Phenylpyruvate in the cytosol. L-Phenylalanine:2-oxoglutarate aminotransferase (EC 2.6.1.1, 2.6.1.57, 2.6.1.27), encoded by MAHDIM_00625 or MAHDIM_01400 or MAHDIM_10410.
- 2-Oxoglutarate + 5-Hydroxy-L-tryptophan <-> L-Glutamate + 5-Hydroxyindolepyruvate in the cytosol. 5-Hydroxy-L-tryptophan:2-oxoglutarate aminotransferase (EC 2.6.1.1, 2.6.1.57, 2.6.1.27), encoded by MAHDIM_00625 or MAHDIM_01400 or MAHDIM_10410.
- H+ + Pretyrosine -> H2O + CO2 + L-Phenylalanine in the cytosol. L-arogenate hydro-lyase (decarboxylating; L-phenylalanine-forming) (EC 4.2.1.51), encoded by MAHDIM_09910.
- Chorismate -> Prephenate in the cytosol. Chorismate pyruvatemutase (EC 5.4.99.5), encoded by MAHDIM_09910.
- H+ + Prephenate -> H2O + CO2 + Phenylpyruvate in the cytosol. prephenate hydro-lyase (decarboxylating; phenylpyruvate-forming) (EC 4.2.1.51), encoded by MAHDIM_09910.

Genes: MAHDIM_00625, MAHDIM_01400, MAHDIM_10410, MAHDIM_09910